AGORA2 Escherichia coli EC302 04: Aminobenzoate degradation
Organism: Escherichia coli EC302 04
6 reactions and 6 genes.

- 4-hydroxybenzoate + H+ <-> CO2 + Phenol in the cytosol. 4 hydroxybenzoate carboxy lyase phenol forming, encoded by C381_RS00670. MetaNetX MNXR7063.
- 4-nitrophenyl phosphate(2-) + H2O -> H+ + phosphate + 4-Hydroxynitrobenzene, p-Nitrophenol in the cytosol. 4-Nitrophenyl phosphate phosphohydrolase (EC 3.1.3.1, 3.1.3.2, 3.1.3.41), encoded by WP_000814388.1 or C381_RS19040. MetaNetX MNXR6332.
- anthranilate + ATP <-> N-Adenylylanthranilate + Diphosphate in the cytosol. ATP:anthranilate N-adenylyltransferase, encoded by C381_RS03350.
- 4-Aminobenzoate + 2 H+ + NADPH + O2 -> 4-Aminophenol + CO2 + H2O + NADP+ in the cytosol. 4-aminobenzoate,NADPH:oxygen oxidoreductase (1-hydroxylating, decarboxylating), encoded by C381_RS04560.
- 4-Aminobenzoate + 2 H+ + NADH + O2 -> 4-Aminophenol + CO2 + H2O + NAD+ in the cytosol. 4-aminobenzoate,NADH:oxygen oxidoreductase (1-hydroxylating, decarboxylating), encoded by C381_RS04560.
- Benzamide + H2O -> benzoate + Ammonium in the cytosol. Acylamide aminohydrolase (EC 3.5.1.4), encoded by C381_RS21360. MetaNetX MNXR93869.